KBase model GCF_001922545.1, a genome-scale metabolic model of Borreliella garinii: subsystems with one or two reactions
The model file names no subsystems; reactions are grouped by the subsystem or pathway that their identifiers have in BiGG, VMH, KEGG or MetaCyc, so a group may be only a fragment of its pathway.

S-adenosyl-L-methionine cycle I
1. S-ribosylhomocysteine lyase (rxn05958_c0), EC 4.4.1.21
   S-Ribosylhomocysteine => Homocysteine + 4-5-dihydroxy-2-3-pentanedione  (cytosol)
   Genes: BLA33_RS02435

glycerol-3-phosphate to cytochrome bo oxidase electron transfer
1. sn-glycerol 3-phosphate:ubiquinone-8 oxidoreductase (rxn08556_c0), EC 1.1.5.3, 1.1.99.5
   Glycerol-3-phosphate + Ubiquinone-8 => Glycerone-phosphate + Ubiquinol-8  (cytosol)
   Genes: BLA33_RS03085
2. anaerobic glycerol-3-phosphate dehydrogenase (rxn08558_c0), EC 1.1.5.3, 1.1.99.5
   Glycerol-3-phosphate + 2-Demethylmenaquinone 8 => Glycerone-phosphate + 2-Demethylmenaquinol 8  (cytosol)
   Genes: BLA33_RS03085

Taurine and hypotaurine metabolism
1. ATP:acetate phosphotransferase (rxn00225_c0), EC 2.7.2.1, 2.7.2.15
   ATP + Acetate <=> ADP + Acetylphosphate  (cytosol)
   Genes: BLA33_RS01135
2. acetyl-CoA:phosphate acetyltransferase (rxn00173_c0), EC 2.3.1.8
   Phosphate + Acetyl-CoA <=> CoA + Acetylphosphate  (cytosol)
   Genes: BLA33_RS01320

Transport, Vacuolar
1. H2Ot5 (rxn05319_c0)
   H2O [cytosol] => H2O [extracellular space]

Inositol phosphate metabolism
1. 1D-myo-Inositol 1-phosphate phosphohydrolase (rxn00881_c0), EC 3.1.3.25
   H2O + Inositol 1-phosphate => Phosphate + L-Inositol  (cytosol)
   Genes: BLA33_RS01660
2. 1D-myo-Inositol 4-phosphate phosphohydrolase (rxn00882_c0), EC 3.1.3.25
   H2O + Inositol 4-phosphate => Phosphate + L-Inositol  (cytosol)
   Genes: BLA33_RS01660

Fatty Acid Degradation
1. Acetyl-CoA:acetyl-CoA C-acetyltransferase (rxn00178_c0), EC 2.3.1.9
   2 Acetyl-CoA <=> CoA + Acetoacetyl-CoA  (cytosol)
   Genes: BLA33_RS03740 or BLA33_RS03740
2. Fatty acid oxidation (double bond on odd num. carbon), peroxisomal (rxn09467_c0)
   8 NADH + 9 Acetyl-CoA + 7 H2O2 + 9 H+ => 8 H2O + 8 NAD + 7 O2 + 8 CoA + Octadecenoyl-CoA  (cytosol)

glycerol degradation I
1. glycerol transport in/out via diffusion reversible (rxn05581_c0)
   Glycerol [cytosol] <=> Glycerol [extracellular space]
   Genes: BLA33_RS03095

Carbon fixation in photosynthetic organisms
1. Sedoheptulose 1,7-bisphosphate D-glyceraldehyde-3-phosphate-lyase (rxn01334_c0), EC 4.1.2.-, 4.1.2.13
   Sedoheptulose 1,7-bisphosphate <=> Glycerone-phosphate + D-Erythrose4-phosphate  (cytosol)
   Genes: BLA33_RS02060
2. D-fructose-6-phosphate D-erythrose-4-phosphate-lyase (adding phosphate; acetyl-phosphate-forming) (rxn00548_c0), EC 4.1.2.22
   Phosphate + D-fructose-6-phosphate => H2O + Acetylphosphate + D-Erythrose4-phosphate  (cytosol)

Synthesis and degradation of ketone bodies
1. acetyl-CoA:acetoacetyl-CoA C-acetyltransferase (thioester-hydrolysing, carboxymethyl-forming) (rxn01454_c0), EC 2.3.3.10, 4.1.3.5
   H2O + Acetyl-CoA + Acetoacetyl-CoA => CoA + H+ + HMG-CoA  (cytosol)
   Genes: BLA33_RS00820
2. succinyl-CoA:acetoacetate CoA-transferase (rxn00290_c0), EC 2.8.3.5
   Succinate + Acetoacetyl-CoA => Succinyl-CoA + Acetoacetate  (cytosol)

Galactose metabolism
1. ATP:D-tagatose-6-phosphate 1-phosphotransferase (rxn02314_c0), EC 2.7.1.11, 2.7.1.144, 2.7.1.56
   ATP + D-Tagatose 6-phosphate <=> ADP + H+ + D-Tagatose 1,6-biphosphate  (cytosol)
   Genes: BLA33_RS01090

superoxide radicals degradation
1. Superoxide:superoxide oxidoreductase (rxn00206_c0), EC 1.15.1.1
   2 H+ + 2 O2- => O2 + H2O2  (cytosol)
   Genes: BLA33_RS03535

Lysine degradation
1. 6-Amino-2-oxohexanoate cyclation (rxn02916_c0)
   2-Oxo-6-aminocaproate => H2O + H+ + delta1-Piperideine-2-carboxylate  (cytosol)

Methane metabolism
1. D-fructose-1,6-bisphosphate D-glyceraldehyde-3-phosphate-lyase (glycerone-phosphate-forming) (rxn00786_c0), EC 4.1.2.13
   D-fructose-1,6-bisphosphate <=> Glycerone-phosphate + Glyceraldehyde3-phosphate  (cytosol)
   Genes: BLA33_RS02060

rubber biosynthesis
1. Farnesyl diphosphate:Isopentenyl diphosphate farnesyl cistransferase (rxn03843_c0), EC 2.5.1.-
   Isopentenyldiphosphate + Farnesyldiphosphate => PPi + H+ + trans,trans,cis-Geranylgeranyl diphosphate  (cytosol)
   Genes: BLA33_RS03685

Glutathione metabolism
1. L-cysteinylglycine dipeptidase (rxn00650_c0), EC 3.4.11.1, 3.4.11.2, 3.4.11.23
   H2O + Cys-Gly <=> Glycine + L-Cysteine  (cytosol)
   Genes: BLA33_RS03760 or BLA33_RS01225
2. glutathione gamma-glutamylaminopeptidase (rxn00350_c0), EC 2.3.2.2, 3.4.19.13
   L-Glutamate + Cys-Gly => H2O + GSH  (cytosol)

heterolactic fermentation
1. rxn11040 (rxn11040_c0), EC 1.1.1.343, 1.1.1.44
   NAD + 6-Phospho-D-gluconate <=> NADH + CO2 + D-Ribulose5-phosphate  (cytosol)
   Genes: BLA33_RS01470

D-Alanine metabolism
1. alanine racemase (rxn00283_c0), EC 5.1.1.1
   L-Alanine <=> D-Alanine  (cytosol)
   Genes: BLA33_RS03500
2. D-AlanineD-Alanine ligase (ADP-forming) (rxn00851_c0), EC 6.3.2.4
   ATP + 2 D-Alanine => ADP + Phosphate + H+ + Ala-Ala  (cytosol)

Transport, extracellular
1. L-lactate reversible transport via proton symport (rxn05602_c0)
   H+ [extracellular space] + L-Lactate [extracellular space] <=> H+ [cytosol] + L-Lactate [cytosol]
   Genes: BLA33_RS01245

Butanoate metabolism
1. Acetoacetate:CoA ligase (AMP-forming) (rxn00988_c0), EC 6.2.1.16
   ATP + CoA + Acetoacetate => PPi + AMP + H+ + Acetoacetyl-CoA  (cytosol)
   Genes: BLA33_RS03600 and BLA33_RS01300

aerobic respiration I (cytochrome c)
1. dihydronicotinamide adenine dinucleotide-coenzyme Q reductase (rxn08975_c0), EC 1.6.5.2, 1.6.5.3, 1.6.5.9
   NADH + H+ + Ubiquinone-8 => NAD + Ubiquinol-8  (cytosol)
   Genes: BLA33_RS00590

Glycerolipid metabolism
1. ATP:glycerol 3-phosphotransferase (rxn00615_c0), EC 2.7.1.30
   ATP + Glycerol <=> ADP + H+ + Glycerol-3-phosphate  (cytosol)
   Genes: BLA33_RS03090

long-chain fatty acid activation
1. acyl-coenzyme A ligase (rxn09449_c0), EC 6.2.1.3
   ATP + CoA + ocdca => PPi + AMP + H+ + strcoa  (cytosol)
   Genes: BLA33_RS03600 and BLA33_RS01300
2. acyl-coenzyme A ligase (rxn05736_c0), EC 6.2.1.3
   ATP + CoA + Myristic acid => PPi + AMP + H+ + Myristoyl-CoA  (cytosol)
   Genes: BLA33_RS03600 and BLA33_RS01300

Channel-type facilitator
1. potassium transport out via proton antiport (rxn05596_c0), EC 2.A.37.-.-
   H+ [extracellular space] + K+ [cytosol] <=> H+ [cytosol] + K+ [extracellular space]
   Genes: BLA33_RS00610 or BLA33_RS00605

Nucleotide Metabolism
1. adenylate kinase (Inorganic triphosphate) (rxn10052_c0)
   AMP + Triphosphate <=> ADP + PPi  (cytosol)
   Genes: BLA33_RS02220

pentose phosphate pathway (oxidative branch) I
1. D-glucose-6-phosphate:NADP+ 1-oxidoreductase (rxn00604_c0), EC 1.1.1.363, 1.1.1.49
   NADP + D-glucose-6-phosphate <=> NADPH + H+ + 6-phospho-D-glucono-1-5-lactone  (cytosol)
   Genes: BLA33_RS01055

Transport, periplasmatic
1. cellobiose transport via PEP:Pyr PTS (rxn05518_c0)
   Phosphoenolpyruvate [cytosol] + CELB [extracellular space] <=> Pyruvate [cytosol] + cellobiose 6-phoshate [cytosol]
   Genes: (BLA33_RS05365 and BLA33_RS05370) or BLA33_RS05375

Fatty acid activation
1. fatty-acid--CoA ligase (octadecenoate) (rxn09448_c0)
   ATP + CoA + octadecenoate => PPi + AMP + Octadecenoyl-CoA  (cytosol)
   Genes: BLA33_RS03600 and BLA33_RS01300

Alternate Carbon Metabolism
1. Amylomaltase (maltohexaose) (rxn08129_c0), EC 2.4.1.25
   Maltose + Maltohexaose <=> D-Glucose + Maltoheptaose  (cytosol)
   Genes: BLA33_RS03475
2. allantoate amidohydrolase (rxn08114_c0), EC 3.5.3.9
   CO2 + 2 NH3 + Ureidoglycolate => 2 H2O + 2 H+ + Allantoate  (cytosol)

Ascorbate and aldarate metabolism
1. 2-dehydro-3-deoxy-L-pentonate glycolaldehyde-lyase (pyruvate-forming) (rxn01307_c0), EC 4.1.2.18, 4.1.2.28
   Pyruvate + Glycolaldehyde => 2-Dehydro-3-deoxy-L-pentonate  (cytosol)
2. 2-Dehydro-3-deoxy-L-arabinonate hydro-lyase (rxn01633_c0), EC 4.2.1.141, 4.2.1.43
   2-Dehydro-3-deoxy-L-pentonate => H2O + 2,5-Dioxopentanoate  (cytosol)

superpathway of phospholipid biosynthesis I (bacteria)
1. acyl-CoA:sn-glycerol-3-phosphate 1-O-acyltransferase (rxn10204_c0), EC 2.3.1.15
   Glycerol-3-phosphate + strcoa => CoA + 1-octadecanoyl-sn-glycerol 3-phosphate  (cytosol)

Citrate cycle (TCA cycle)
1. Pyruvate:carbon-dioxide ligase (ADP-forming) (rxn00250_c0), EC 6.4.1.1
   ATP + Pyruvate + H2CO3 => ADP + Phosphate + Oxaloacetate + H+  (cytosol)
2. (S)-malate hydro-lyase (fumarate-forming) (rxn00799_c0), EC 4.2.1.2
   L-Malate => H2O + Fumarate  (cytosol)

Fatty acid synthesis
1. Fatty acid biosynthesis (n-C18:0) (rxn10954_c0)
   8 H2O + 16 NADP + 7 CO2 + 7 ACP + Octadecanoyl-ACP => 16 NADPH + 15 H+ + Acetoacetyl-ACP + 7 Malonyl-acyl-carrierprotein-  (cytosol)

Phenylalanine metabolism
1. rxn00970 (rxn00970_c0)
   NADH + Acetate + 2 H+ + 4-Hydroxybenzoate => 2 H2O + NAD + 4-Coumarate  (cytosol)
2. L-phenylalanine ammonia-lyase (trans-cinnamate-forming) (rxn00495_c0), EC 4.3.1.24, 4.3.1.25, 4.3.1.5
   NH3 + (E)-Cinnamate => L-Phenylalanine  (cytosol)

Biosynthesis of vancomycin group antibiotics
1. 4-hydroxyphenylpyruvate:oxygen oxidoreductase (decarboxylating) (rxn11674_c0), EC 1.13.11.46
   CO2 + (S)-4-Hydroxymandelate => O2 + p-hydroxyphenylpyruvate  (cytosol)

L-malate degradation I
1. malolactic enzyme (rxn11132_c0), EC 4.1.1.101
   CO2 + L-Lactate => H+ + L-Malate  (cytosol)

Nucleotides and nucleic acids
1. uricase (rxn09370_c0), EC 1.7.3.3
   CO2 + H2O2 + H+ + Allantoin => 2 H2O + O2 + Urate  (cytosol)

Threonine and Lysine Metabolism
1. diaminopimelate dehydrogenase (rxn10484_c0)
   NADPH + NH3 + 2 H+ + tetrahydrodipicolinate => NADP + meso-2,6-Diaminopimelate  (cytosol)

L-proline biosynthesis II (from arginine)
1. L-Citrulline N5-carbamoyldihydrolase (rxn00465_c0), EC 3.5.1.20
   CO2 + NH3 + Ornithine => H2O + 2 H+ + Citrulline  (cytosol)

Xylene degradation
1. propanal:NAD+ oxidoreductase (CoA-acylating) (rxn09944_c0), EC 1.2.1.-, 1.2.1.87
   NAD + CoA + Propanal => NADH + H+ + Propionyl-CoA  (cytosol)

superpathway of chorismate metabolism
1. 1,4-dihydroxy-2-naphthoate octaprenyltransferase (rxn08333_c0), EC 2.5.1.74
   1-4-Dihydroxy-2-naphthoate + Farnesylfarnesylgeraniol => CO2 + PPi + 2-Demethylmenaquinol 8  (cytosol)
2. GTP 7,8-8,9-dihydrolase (rxn00299_c0), EC 3.5.4.16
   H2O + GTP => Formate + H+ + 7,8-Dihydroneopterin 3'-triphosphate  (cytosol)

Benzoate degradation
1. 3,4-dihydroxybenzoate carboxy-lyase (catechol-forming) (rxn00593_c0), EC 4.1.1.63
   H+ + Protocatechuate => CO2 + Catechol  (cytosol)
2. 4-hydroxybenzoate,NADPH:oxygen oxidoreductase (3-hydroxylating) (rxn00962_c0), EC 1.14.13.2, 1.14.13.33
   H2O + NADP + Protocatechuate => NADPH + O2 + H+ + 4-Hydroxybenzoate  (cytosol)

Cell Envelope Biosynthesis
1. acyl-[acyl-carrier-protein] synthetase  (n-C16:1) (rxn08017_c0), EC 6.2.1.20
   ATP + ACP + hexadecenoate => PPi + AMP + 2 H+ + Hexadecenoyl-ACP  (cytosol)

superpathway of (Kdo)2-lipid A biosynthesis
1. D-arabinose-5-phosphate aldose-ketose-isomerase (rxn01117_c0), EC 5.3.1.13
   D-Ribulose5-phosphate => D-Arabinose5-phosphate  (cytosol)

UTP and CTP dephosphorylation II
1. ATP diphosphohydrolase (phosphate-forming) (rxn13414_c0), EC 3.6.1.5
   2 Phosphate + 3 H+ + UMP => 2 H2O + UTP  (cytosol)

Lipid A-core biosynthesis (E. coli K-12)
1. heptosyltransferase I (LPS core synthesis) (rxn08710_c0), EC 2.4.-.-
   3 H+ + kdo2-lipid a + ADP-L-glycero-D-manno-heptose => ADP + heptosyl-kdo2-lipidA  (cytosol)
2. heptosyltransferase II (LPS core synthesis) (rxn08711_c0), EC 2.-.-.-
   ADP-L-glycero-D-manno-heptose + heptosyl-kdo2-lipidA => ADP + heptosyl-heptosyl-kdo2-lipidA  (cytosol)

Fatty Acid Metabolism
1. stearoyl-CoA desaturase (n-C18:0CoA -> n-C18:1CoA) (rxn09458_c0)
   2 H2O + NADP + Octadecenoyl-CoA => NADPH + O2 + 2 H+ + strcoa  (cytosol)
2. Fatty acid oxidation (n-C16:1) (rxn10663_c0)
   7 NADH + PPi + AMP + 8 Acetyl-CoA + 2 H+ + 6 FADH2 => 7 H2O + ATP + 7 NAD + 8 CoA + 6 FAD + hexadecenoate  (cytosol)

Tyrosine metabolism
1. L-Tyrosine:oxygen oxidoreductase (deaminating) (rxn00522_c0), EC 1.4.3.2
   NH3 + H2O2 + p-hydroxyphenylpyruvate => H2O + O2 + L-Tyrosine  (cytosol)
2. L-tyrosine phenol-lyase (deaminating; pyruvate-forming) (rxn00521_c0), EC 4.1.99.2
   NH3 + Pyruvate + Phenol => H2O + L-Tyrosine  (cytosol)

Sulfur metabolism
1. L-homocysteine hydrogen-sulfide-lyase (deaminating; 2-oxobutanoate-forming) (rxn00949_c0), EC 4.4.1.2
   NH3 + H+ + 2-Oxobutyrate + H2S => H2O + Homocysteine  (cytosol)

hydrogen oxidation II (aerobic, NAD)
1. Hydrogen:NAD+ oxidoreductase (rxn05887_c0), EC 1.12.1.2, 1.12.1.5
   NADH + H+ => NAD + H2  (cytosol)

Citric Acid Cycle
1. fumarate reductase (rxn08528_c0), EC 1.3.99.1
   Fumarate + 2-Demethylmenaquinol 8 => Succinate + 2-Demethylmenaquinone 8  (cytosol)

Transport, Outer Membrane
1. copper transport out via proton antiport (rxn08275_c0)
   Cu2+ [extracellular space] + H+ [cytosol] => Cu2+ [cytosol] + H+ [extracellular space]

Nucleotide Salvage Pathway
1. GTP diphosphohydrolase (rxn10791_c0)
   2 Phosphate + 3 H+ + GMP => 2 H2O + GTP  (cytosol)

superpathway of branched chain amino acid biosynthesis
1. ketol-acid reductoisomerase (2-Acetolactate) (rxn08764_c0), EC 1.1.1.86
   NADPH + H+ + 2-Aceto-2-hydroxybutanoate => NADP + 2,3-Dihydroxy-3-methylvalerate  (cytosol)

Alanine and Aspartate Metabolism
1. D-Amino acid dehydrogenase (rxn08291_c0), EC 1.4.99.1
   NH3 + Pyruvate + FADH2 => H2O + FAD + H+ + D-Alanine  (cytosol)

Teichoic acid biosynthesis
1. trans-hexaprenyltranstransferase (rxn03891_c0), EC 2.5.1.-, 2.5.1.30
   Isopentenyldiphosphate + all-trans-Hexaprenyl diphosphate => PPi + H+ + all-trans-Heptaprenyl diphosphate  (cytosol)

Central Metabolism
1. 2-oxoglutarate synthase (rev) (rxn05939_c0), EC 1.2.7.3
   CO2 + H+ + Succinyl-CoA + Reducedferredoxin => CoA + 2-Oxoglutarate + Oxidizedferredoxin  (cytosol)

Valine, leucine, and isoleucine metabolism
1. 3-isopropylmalate dehydrogenase (rxn13022_c0)
   NAD + 2-Isopropylmalate => NADH + CO2 + 4MOP  (cytosol)

L-lysine biosynthesis I
1. L-Aspartate-4-semialdehyde hydro-lyase (adding pyruvate and cyclizing) (rxn01644_c0), EC 4.2.1.52
   Pyruvate + L-Aspartate4-semialdehyde => 2 H2O + H+ + Dihydrodipicolinate  (cytosol)